PheL2_transposed_filled_constrained (YahyaFarooqi/AntiGEM): genome-scale metabolic model of Bacillus subtilis subsp. subtilis str. 168
File PheL2_transposed_filled_constrained.xml in the GitHub repository YahyaFarooqi/AntiGEM.

The model has 354 reactions, 359 metabolites and 348 genes. Metabolites by compartment: cytosol 338, extracellular space 21.
The model file names no subsystems; reactions are grouped by the subsystem or pathway that their identifiers have in BiGG, VMH, KEGG or MetaCyc, so a group may be only a fragment of its pathway.

Subsystems (reactions, genes):
- Nucleotide Salvage Pathway: 32, 21
- Lipids: 28, 21
- Cofactor and Prosthetic Group Biosynthesis: 24, 24
- Membrane Lipid Metabolism: 17, 10
- Cell Envelope Biosynthesis: 17, 18
- Exchange and demand reactions: 16, 0
- Purine and Pyrimidine Biosynthesis: 16, 15
- Valine, leucine, and isoleucine metabolism: 15, 14
- Tyrosine, Tryptophan, and Phenylalanine Metabolism: 12, 13
- Transport: 11, 16
- Glycolysis / Gluconeogenesis: 11, 15
- Arginine and proline metabolism: 10, 15
- Transport, extracellular: 9, 6
- Amino acids and related molecules: 9, 10
- Threonine and Lysine Metabolism: 9, 11
- Cell wall: 9, 13
- Folate Metabolism: 8, 10
- Citric Acid Cycle: 7, 12
- Methionine Metabolism: 7, 6
- Fatty acid synthesis: 7, 9
- Histidine metabolism: 6, 6
- Fatty Acid Degradation: 5, 9
- Nucleotides and nucleic acids: 5, 7
- Alternate Carbon Metabolism: 5, 4
- Pentose phosphate pathway: 5, 4
- Alanine and Aspartate Metabolism: 4, 6
- Glycine and Serine Metabolism: 4, 4
- Membrane bioenergetics: 3, 10
- Valine, leucine and isoleucine degradation: 3, 4
- Pyruvate metabolism: 2, 2
- Coenzymes and prosthetic groups: 2, 2
- Biomass and maintenance functions: 2, 0
- Oxidative Phosphorylation: 2, 12
- Nucleotide Metabolism: 2, 2
- Purine metabolism: 2, 2
- Terpenoid backbone biosynthesis: 2, 0
- Teichoic acid biosynthesis: 2, 3
- Glutamate metabolism: 2, 3
- Glyoxylate and dicarboxylate metabolism: 2, 4
- Anaplerotic Reactions: 2, 2
- Ubiquinone and other terpenoid-quinone biosynthesis: 1, 1
- Methane metabolism: 1, 4
- Fructose and mannose metabolism: 1, 2
- Carbohydrate Metabolism: 1, 1
- Sulfur metabolism: 1, 1
- Alternate Carbon, Butanediol Metabolism: 1, 7
- Purine metabolism (De novo): 1, 2
- Glycerolipid metabolism: 1, 2
- ROS Detoxification: 1, 3
- Cholesterol metabolism: 1, 0
- Folate biosynthesis: 1, 1
- Butanoate metabolism: 1, 0
- Glycerophospholipid metabolism: 1, 1
- Pyrimidine metabolism: 1, 1
- Nucleotides: 1, 1
- Carbohydrates and related molecules: 1, 3
- Phosphate and sulfur: 1, 2
- Aminosugars metabolism: 1, 2

Biomass reaction B subtilis biomass  demand: 0.000367 10-Formyltetrahydrofolate + 0.266902 L-Alanine + 0.00467 AMP + 0.193021 L-Arginine + 0.147987 L-Asparagine + 0.148014 L-Aspartate + 105.053 ATP + 0.003205 Calcium + 5e-06 Cardiolipin B subtilis + 0.000251 CDP + 0.001042 CMP + 0.038902 CTP + 0.05699 L-Cysteine + 0.00011 Diglucosyl 1 2 diacylglycerol + 0.022982 DATP + 0.01738 DCTP + 0.017398 DGTP + 0.022899 DTTP + 0.00345 Iron (Fe3+) + 0.00018 GDP + 0.260335 L-Glutamine + 0.260378 L-Glutamate + 0.408288 Glycine + 0.000503 GMP + 0.003624 Glycerol teichoic acid n45 unlinked unsubstituted + 0.002347 Glycerol teichoic acid n45 unlinked D ala substituted + 0.001819 Glycerol teichoic acid n45 unlinked glucose substituted + 0.062667 GTP + 105 H2O + 0.081739 L-Histidine + 0.269905 L-Isoleucine + 0.706312 Potassium + 0.346445 L-Leucine + 7e-06 Lipoteichoic acid n24 linked glucose substituted + 6e-06 Lipoteichoic acid n24 linked N acetyl D glucosamine + 1.8e-05 Lipoteichoic acid n24 linked D alanine substituted + 1.5e-05 Lipoteichoic acid n24 linked unsubstituted + 0.323093 L-Lysine + 2.2e-05 Lysylphophatidylglycerol + 8.6e-05 Monoglucosyl 1 2 diacylglycerol + 0.113326 L-Methionine + 0.101714 Magnesium + 0.000266 Menaquinol 7 + 0.016164 Nicotinamide adenine dinucleotide + 0.000934 Nicotinamide adenine dinucleotide phosphate + 0.000216 Nicotinamide adenine dinucleotide phosphate - reduced + 0.101817 Peptidoglycan subunit of Bacillus subtilis + 0.000176 Phosphatidylglycerol B subtils + 0.175939 L-Phenylalanine + 0.000918 Diphosphate + 0.160642 L-Proline + 0.00056 Phosphatidylethanolamine B subtilis + 0.216213 L-Serine + 6.6e-05 Triglucosyl 1 2 diacylglycerol + 0.003112 Minor teichoic acid acetylgalactosamine glucose phosphate n30 + 0.186317 L-Threonine + 0.054336 L-Tryptophan + 0.110824 L-Tyrosine + 0.041501 UTP + 0.306734 L-Valine => 104.997 ADP + 105 H+ + 104.986 Phosphate